GALACTOSE METABOLISM in an organism or community that the file does not name
Subsystem of reduced_model_S27 (LewisLabUCSD/iCHO3K), a genome-scale metabolic model of an organism or community that the file does not name. It holds 10 reactions and 17 genes.

1. GapFill-R01100
   h2o + lactose <=> d-glucose + d-galactose  (cytosol)
   Genes: Lct

2. galactokinase (GALK)
   atp c10h12n5o13p3 + d-galactose => proton + adp c10h12n5o10p2 + alpha-d-galactose 1-phosphate  (cytosol)
   Genes: Galk1 or Galk2

3. BiGGRxn35 (GALT), EC 2.7.7.10, 2.7.7.64
   proton + Uridine 5'-triphosphate + alpha-d-galactose 1-phosphate <=> diphosphate + udpgalactose  (cytosol)
   Genes: Galt

4. UDPglucose 4-epimerase (UDPG4E), EC 5.1.3.2
   udpglucose <=> udpgalactose  (cytosol)
   Genes: Gale or LOC100759306

5. UDPglucose--hexose-1-phosphate uridylyltransferase (UGLT), EC 2.7.7.12
   udpglucose + alpha-d-galactose 1-phosphate <=> d-glucose 1-phosphate + udpgalactose  (cytosol)
   Genes: Galt

6. UTP-glucose-1-phosphate uridylyltransferase (GALU)
   proton + Uridine 5'-triphosphate + d-glucose 1-phosphate <=> diphosphate + udpglucose  (cytosol)
   Genes: Ugp2

7. D-Galactose:NADP+ 1-oxidoreductase (GALOR), EC 1.1.1.21
   proton + nicotinamide adenine dinucleotide phosphate - reduced + d-galactose <=> nicotinamide adenine dinucleotide phosphate + galactitol  (cytosol)
   Genes: Akr1b1 or Akr1b8 or Akr1a1

8. b-galactosidase, extracellular (LACZe), EC 3.2.1.108, 3.2.1.23
   h2o + lactose c12h22o11 => d-galactose + d-glucose  (extracellular space)
   Genes: Lct or Glb1

9. b-galactosidase,lysosomal (LACZly), EC 3.2.1.108, 3.2.1.23
   h2o + lactose => d-galactose + d-glucose  (lysosome)
   Genes: (Ctsa and Glb1 and Galns and Neu1) or (Ctsa and Glb1)

10. UDPgalactose:D-glucose 4-beta-D-galactosyltransferase, Golgi apparatus (UGALGTg), EC 2.4.1.22
   udpgalactose + d-glucose => proton + udp c9h11n2o12p2 + lactose c12h22o11  (Golgi apparatus)
   Genes: (B4galt1 and Lalba) or (B4galt2 and Lalba)